Pathway: One carbon pool by folate - Chlamydia trachomatis E/C599
KEGG pathway ctec00670
Organism: Chlamydia trachomatis E/C599 (Prokaryotes > Bacteria > Chlamydiota > Chlamydia)
Derived from the reference map by orthology, which does not show that the pathway is active here.
Class: Metabolism > Metabolism of cofactors and vitamins

[C1-unit interconversion, prokaryotes (module M00140, partly present)]
(1) Tetrahydrofolate <=> 5,10-Methylenetetrahydrofolate. 5,10-Methylenetetrahydrofolate + Glycine + H2O <=> Tetrahydrofolate + L-Serine (R00945, EC 2.1.2.1). Catalysed by glycine hydroxymethyltransferase: glyA (EC599_4461).
(2) 5,10-Methylenetetrahydrofolate <=> 5,10-Methenyltetrahydrofolate. 5,10-Methylenetetrahydrofolate + NADP+ <=> 5,10-Methenyltetrahydrofolate + NADPH (R01220, EC 1.5.1.5). Catalysed by methylenetetrahydrofolate dehydrogenase (NADP+) / methenyltetrahydrofolate cyclohydrolase: folD (EC599_0811).
(3) 5,10-Methenyltetrahydrofolate <=> 10-Formyltetrahydrofolate. 5,10-Methenyltetrahydrofolate + H2O <=> 10-Formyltetrahydrofolate + H+ (R01655, EC 3.5.4.9). Catalysed by methylenetetrahydrofolate dehydrogenase (NADP+) / methenyltetrahydrofolate cyclohydrolase: folD.
(4) 10-Formyltetrahydrofolate <=> Tetrahydrofolate. Reaction R00943. No gene is listed for this step.

[Further reactions]
  Dihydrofolate <=> Tetrahydrofolate. Tetrahydrofolate + NAD+ <=> Dihydrofolate + NADH + H+ (R00936, EC 1.5.1.3). Catalysed by dihydrofolate reductase: folA (EC599_6341).
  Dihydrofolate <=> Tetrahydrofolate. Tetrahydrofolate + NADP+ <=> Dihydrofolate + NADPH + H+ (R00939, EC 1.5.1.3). Catalysed by dihydrofolate reductase: folA.
  Folinic acid => 5,10-Methenyltetrahydrofolate. ATP + Folinic acid + H+ <=> ADP + Orthophosphate + 5,10-Methenyltetrahydrofolate (R02301, EC 6.3.3.2). Catalysed by 5-formyltetrahydrofolate cyclo-ligase: EC599_6731.
  Folate => Tetrahydrofolate. Tetrahydrofolate + 2 NAD+ <=> Folate + 2 NADH + 2 H+ (R00937, EC 1.5.1.3). Catalysed by dihydrofolate reductase: folA.
  Folate => Tetrahydrofolate. Tetrahydrofolate + 2 NADP+ <=> Folate + 2 NADPH + 2 H+ (R00940, EC 1.5.1.3). Catalysed by dihydrofolate reductase: folA.
  Folate <=> Dihydrofolate. Dihydrofolate + NAD+ <=> Folate + NADH + H+ (R02235, EC 1.5.1.3). Catalysed by dihydrofolate reductase: folA.
  Folate <=> Dihydrofolate. Dihydrofolate + NADP+ <=> Folate + NADPH + H+ (R02236, EC 1.5.1.3). Catalysed by dihydrofolate reductase: folA.

[Other genes on the map]
  lpdA (EC599_5781): dihydrolipoamide dehydrogenase [K00382; EC 1.8.1.4]
  gcsH (EC599_2881): glycine cleavage system H protein [K02437]
